Anaplerotic Reactions in Grimontia hollisae ATCC 33564
Subsystem of EMBL GEMs Grimontia hollisae ATCC 33564, a genome-scale metabolic model of Grimontia hollisae ATCC 33564. It holds 7 reactions and 9 genes.
The model file names no subsystems; reactions are grouped by the subsystem or pathway that their identifiers have in BiGG, VMH, KEGG or MetaCyc, so a group may be only a fragment of its pathway.

reaction | equation | compartment | EC | gene rule | PMID
ICL: Isocitrate lyase | Isocitrate -> Glyoxylate + Succinate | cytosol | 4.1.3.1 | aceA [WP_005503780_1] | -
MALS: Malate synthase | Acetyl-CoA + Glyoxylate + H2O -> Coenzyme A + H+ + L-Malate | cytosol | 2.3.3.9 | aceB [WP_005503781_1] | -
ME1: Malic enzyme (NAD) | L-Malate + Nicotinamide adenine dinucleotide -> CO2 + Nicotinamide adenine dinucleotide - reduced + Pyruvate | cytosol | 1.1.1.39 | AL542_RS08590 [WP_005501413_1] or AL542_RS17290 [WP_005505471_1] | -
PPA: Inorganic diphosphatase | H2O + Diphosphate -> H+ + 2 Phosphate | cytosol | 3.6.1.1 | surE [WP_005501877_1] or AL542_RS03900 [WP_005506074_1] or ppx [WP_005507045_1] | -
PPA2: Inorganic triphosphatase | H2O + Inorganic triphosphate -> H+ + Phosphate + Diphosphate | cytosol | 3.6.1.25 | surE [WP_005501877_1] or ppx [WP_005507045_1] | -
PPC: Phosphoenolpyruvate carboxylase | CO2 + H2O + Phosphoenolpyruvate -> H+ + Oxaloacetate + Phosphate | cytosol | 4.1.1.31 | ppc [WP_005501404_1] | -
PPCK: Phosphoenolpyruvate carboxykinase | ATP + Oxaloacetate -> ADP + CO2 + Phosphoenolpyruvate | cytosol | 4.1.1.49 | pckA [WP_005500892_1] | -